One subsystem of yeast_model (ImNotaGit/MTA), a genome-scale metabolic model of Saccharomyces cerevisiae S288C: 12 reactions and 18 genes.

1. Glycerophosphodiester phosphodiesterase (Glycerophosphocholine), EC 3.1.4.2, 3.1.4.46
   sn-Glycero-3-phosphocholine + H2O → Choline + Glycerol-3-phosphate + H  (cytosol)
   Genes: GDE1

2. Glycerol-3-phosphatase, EC 3.1.3.2, 3.1.3.21
   Glycerol-3-phosphate + H2O → Glycerol + Phosphate  (cytosol)
   Genes: GPP2 or GPP1

3. Glycerol dehydrogenase  NADP dependent, EC 1.1.1.156
   Glycerol + Nicotinamide-adenine-dinucleotide-phosphate → Dihydroxyacetone + H + Nicotinamide-adenine-dinucleotide-phosphate--reduced  (cytosol)
   Genes: GCY1

4. Dihydroxyacetone kinase, EC 2.7.1.29
   ATP + Dihydroxyacetone → ADP + Dihydroxyacetone-phosphate + H  (cytosol)
   Genes: DAK1 or DAK2

5. Glycerol 3 phosphate dehydrogenase  NAD, EC 1.1.1.8, 1.1.1.94
   Dihydroxyacetone-phosphate + H + Nicotinamide-adenine-dinucleotide--reduced → Glycerol-3-phosphate + Nicotinamide-adenine-dinucleotide  (cytosol)
   Genes: GPD1

6. Alcohol dehydrogenase  glycerol  NADP, EC 1.1.1.2, 1.1.1.21, 1.1.1.372
   D-Glyceraldehyde + H + Nicotinamide-adenine-dinucleotide-phosphate--reduced → Glycerol + Nicotinamide-adenine-dinucleotide-phosphate  (cytosol)
   Genes: GRE3 or YPR1

7. Glycerol kinase, EC 2.7.1.30
   ATP + Glycerol → ADP + Glycerol-3-phosphate + H  (cytosol)
   Genes: GUT1

8. Glycerol 3 phosphate dehydrogenase  NAD   mitochondrial, EC 1.1.1.8, 1.1.1.94
   Dihydroxyacetone-phosphate + H + Nicotinamide-adenine-dinucleotide--reduced → Glycerol-3-phosphate + Nicotinamide-adenine-dinucleotide  (mitochondrion)
   Genes: GPD2

9. Glycerol 3 phosphate dehydrogenase  FAD   mitochondrial, EC 1.1.5.3, 1.1.99.5
   Flavin-adenine-dinucleotide-oxidized + Glycerol-3-phosphate → Dihydroxyacetone-phosphate + Flavin-adenine-dinucleotide-reduced  (mitochondrion)
   Genes: GUT2

10. Phosphatidylcholine diacylglycerol acyltransferase
   1-2-Diacylglycerol-yeast-specific + Phosphatidylcholine-yeast-specific → 1-Acyl-sn-glycerol-3-phosphocholine-yeast-specific + triglyceride-yeast-specific  (cytosol)
   Genes: LRO1

11. Triacylglycerol lipase  yeast specific
   H2O + 0.01 triglyceride-yeast-specific → 0.01 1-2-Diacylglycerol-yeast-specific + 0.02 Decanoate-n-C100 + 0.06 Dodecanoate-n-C120 + H + 0.27 Hexadecanoate-n-C160 + 0.17 Hexadecenoate-n-C161 + 0.05 octadecanoate-n-C180 + 0.24 octadecenoate-n-C181 + 0.09 octadecadienoate-n-C182 + 0.1 tetradecanoate-n-C140  (cytosol)
   Genes: TGL2 or TGL3

12. Triglycerol synthesis
   0.01 1-2-Diacylglycerol-yeast-specific + 0.02 Decanoyl-CoA-n-C100CoA + 0.06 Dodecanoyl-CoA-n-C120CoA + 0.17 Hexadecenoyl-CoA-n-C161CoA + 0.09 Octadecynoyl-CoA-n-C182CoA + 0.24 Octadecenoyl-CoA-n-C181CoA + 0.27 Palmitoyl-CoA-n-C160CoA + 0.05 Stearoyl-CoA-n-C180CoA + 0.1 Tetradecanoyl-CoA-n-C140CoA → Coenzyme-A + 0.01 triglyceride-yeast-specific  (cytosol)
   Genes: DGA1 or ARE1 or ARE2

Subsystem: Glycerolipid Metabolism